AGORA2 Escherichia coli KTE131, a genome-scale metabolic model of Escherichia coli KTE131: subsystems with one or two reactions

Toluene degradation
- (Hydroxymethylphenyl)succinyl-CoA + NAD+ <-> Benzoylsuccinyl-CoA + H+ + NADH in the cytosol. (3S)-3-Hydroxyacyl-CoA:NAD+ oxidoreductase, encoded by WIU_RS11360 or WIU_RS03695.
- 4-Methylmuconolactone <-> 3-Methylmuconolactone in the cytosol. 4-Carboxymethyl-4-methylbut-2-en-1,4-olide methylmutase, encoded by WP_001298348.1.

Carbon fixation pathways in prokaryotes
- 3-hydroxypropanoyl-CoA(4-) <-> H2O + acryloyl-CoA(4-) in the cytosol. 3-Hydroxypropionyl-CoA hydro-lyase, encoded by (WIU_RS11360 or WIU_RS03695) or (WIU_RS14175 or WP_001069461.1).

Glycine, serine and threonine metabolism
- 2-Aminobut-2-enoate + H2O <-> 2-Oxobutanoate + Ammonium in the cytosol. 2-Aminobut-2-enoate aminohydrolase (spontaneous), encoded by WIU_RS13855.

Ether lipid metabolism
- Acyl coenzyme A + 1-Alkenylglycerophosphocholine <-> Choline plasmalogen + CoA + H+ in the cytosol. Acyl-CoA:1-O-alk-1-enyl-glycero-3-phosphocholine 2-O-acyltransferase, encoded by WP_001213845.1.

Atrazine degradation
- Biuret + H2O <-> Allophanate + Ammonium in the cytosol. biuret amidohydrolase, encoded by WP_000114984.1 or WIU_RS06660.
- Biuret + H2O + H+ <-> CO2 + Ammonium + Urea in the cytosol. Biuret amidohydrolase, encoded by WP_000114984.1 or WIU_RS06660.

Transport, extracellular
- Benzamide [extracellular space] <-> Benzamide [periplasm]. Benzamide diffusion extracellular to periplasm, no gene assigned.

C5-branched dibasic acid metabolism
- (3S)-Citryl-CoA <-> Acetyl-CoA + H+ + Oxaloacetate in the cytosol. (3S)-citryl-CoA oxaloacetate-lyase (acetyl-CoA-forming), encoded by WP_000478685.1 or WIU_RS17545.

Oxidative phosphorylation
- 2 Ferrocytochrome C + Hydrogen peroxide + 2 H+ -> 2 Ferricytochrome c + 2 H2O in the cytosol. Cytochrome c peroxidase (EC 1.11.1.5), encoded by WP_000784837.1.
- H2O + Diphosphate -> H+ + 2 phosphate in the cytosol. Inorganic Diphosphatase (EC 3.6.1.1), encoded by WP_000055072.1 or WIU_RS01715.

Biosynthesis of siderophore group nonribosomal peptides
- H2O + Isochorismate -> 2,3-Dihydro-2,3-dihydroxybenzoate + Pyruvate in the cytosol. isochorismatase (EC 3.3.2.1), encoded by WIU_RS19905 or (WIU_RS03805 or WP_001007238.1).
- 2,3-Dihydro-2,3-dihydroxybenzoate + NAD+ <-> 2,3-Dihydroxybenzoate + H+ + NADH in the cytosol. 2,3-dihydro-2,3-dihydroxybenzoate dehydrogenase (EC 1.3.1.28), encoded by WIU_RS19900.

Nicotine degradation
- 2,3-Dimethylmalate <-> Propionate + Pyruvate in the cytosol. 2,3-Dimethylmalate pyruvate-lyase, encoded by WP_000639996.1.

Diterpenoid biosynthesis
- 2-Oxoglutarate + Gibberellin A9 + O2 <-> CO2 + Gibberellin A4 + Succinate in the cytosol. (Gibberellin-9),2-oxoglutarate:oxygen oxidoreductase (3beta-hydroxylating), encoded by WP_000004068.1.
- 2-Oxoglutarate + Gibberellin 20 + O2 -> CO2 + Gibberellin 1 + Succinate in the cytosol. (Gibberellin-20),2-oxoglutarate:oxygen oxidoreductase (3beta-hydroxylating), encoded by WP_000004068.1.

Heparan sulfate degradation
- H2O + Lactulose -> D-Fructose + D-Galactose in the cytosol. B-galactosidase (Lactulose), encoded by 1169385.3.3240_12.peg or 1169385.3.417_12.peg.

tRNA Charging
- L-Glutamyl-tRNA(Glu) + H+ + NADPH -> L-Glutamate 1-semialdehyde + NADP+ + tRNA (Glu) in the cytosol. glutamyl-tRNA reductase (EC 1.2.1.70), encoded by WP_000173201.1 or WIU_RS16795.
- ATP + L-glutamate + tRNA (Glu) -> AMP + L-Glutamyl-tRNA(Glu) + Diphosphate in the cytosol. Glutamyl-tRNA synthetase (EC 6.1.1.17), encoded by WIU_RS10980.

Glycosphingolipid metabolism
- gibberellin A1(1-) + H2O -> GA2 + D-Galactose in the cytosol. Beta-Galactosidase (EC 3.2.1.23), encoded by WP_000177876.1 or WIU_RS21025.

Arachidonic acid metabolism
- 5(S)-HPETE(1-) + 2 Reduced glutathione -> 5(S)-HETE + Oxidized glutathione + H2O in the cytosol. Glutathione Peroxidase (EC 1.11.1.9), encoded by WP_001154199.1 or WIU_RS14830.

Bile acid synthesis
- 3a,7a-Dihydroxy-5b-24-oxocholestanoyl-CoA + CoA -> chenodeoxycholoyl coenzyme a + Propanoyl-CoA in the cytosol. Propanoyl Coenzyme A C-Acyltransferase cytosolic, encoded by WIU_RS21035 or WP_001298545.1.
- NAD+ + 5beta-cholestane-3alpha,7alpha,26-triol <-> H+ + NADH + 3alpha,7alpha-dihydroxy-5beta-cholestan-26-al in the cytosol. Alcohol Dehydrogenase Bile Acid Biosynthesis, encoded by WP_000645215.1 or WIU_RS05140 or WP_000737379.1 or WIU_RS01515 or WIU_RS03550 or WIU_RS21085 or WP_001288714.1 or WP_000234744.1 or WIU_RS19410 or WIU_RS15745 or WIU_RS16650 or WP_001298045.1 or WP_001058833.1.

Histone phosphorylation
- Protein serine <-> [Protein]-D-serine in the cytosol. [Protein]-L-serine epimerase, encoded by WIU_RS03095 or WP_000490358.1 or WP_000201829.1 or WIU_RS01235.
- ATP + Protein histidine -> ADP + H+ + Protein N-pros-phosphohistidine in the cytosol. ATP:protein-L-histidine N(pi)-phosphotransferase, encoded by WP_000095707.1 or WIU_RS07445 or WIU_RS11580.

Limonene and pinene degradation
- cis-2-Methyl-5-isopropylhexa-2,5-dienal + H2O + NAD+ <-> cis-2-Methyl-5-isopropylhexa-2,5-dienoic acid + 2 H+ + NADH in the cytosol. cis-2-Methyl-5-isopropylhexa-2,5-dienal dehydrogenase, encoded by WP_000799949.1 or WP_001289157.1 or WIU_RS05920.
- H2O + NAD+ + trans-2-Methyl-5-isopropylhexa-2,5-dienal <-> 2 H+ + NADH + trans-2-Methyl-5-isopropylhexa-2,5-dienoic acid in the cytosol. trans-2-Methyl-5-isopropylhexa-2,5-dienal dehydrogenase, encoded by WP_000799949.1 or WIU_RS05920 or WP_001289157.1.

Naphthalene degradation
- 2-Methylnaphthalene + Fumarate -> Naphthyl-2-methyl-succinic acid in the cytosol. Spore photoproduct lyase (EC 4.1.99.-), encoded by WP_001076989.1.
- Naphthyl-2-methyl-succinic acid + Succinyl-CoA <-> Naphthyl-2-methyl-succinyl-CoA + Succinate in the cytosol. Acetyl-CoA:acetoacetyl-CoA transferase, alpha subunit (EC 2.8.3.8) (EC 2.8.3.-), encoded by (WIU_RS14915 or WIU_RS11935) and (WIU_RS14915 or WIU_RS11930).

D-Arginine and D-ornithine metabolism
- Ornithine <-> D-ornithinium(1+) in the cytosol. Ornithine racemase, encoded by WIU_RS11360 or WIU_RS03695.

Cyanoamino acid metabolism
- (Z)-Phenylacetaldehyde oxime <-> Benzyl cyanide + H2O in the cytosol. (Z)-phenylacetaldehyde-oxime hydro-lyase, encoded by WIU_RS02680 or WP_000197875.1 or WIU_RS16915.

CoA catabolism
- H2O + pantetheine -> cysteaminium + (R)-Pantothenate in the cytosol. (R)-Pantetheine Amidohydrolase (EC 3.5.1.92), encoded by WP_000368498.1 or WIU_RS14680.
- N-[(R)-pantothenoyl]-L-cysteinate + ATP <-> N-((R)-4-Phosphopantothenoyl)-L-cysteine + ADP + H+ in the cytosol. ATP:Pantothenate 4-Phosphotransferase (EC 2.7.1.33), encoded by WIU_RS03070.

Lipoate metabolism
- ATP + Lipoate <-> lipoyl-AMP(1-) + Diphosphate in the cytosol. RE1944 (EC 2.3.1.65), encoded by WIU_RS22845 or WIU_RS22850.

Isoquinoline alkaloid biosynthesis
- 1,2-Dehydroreticulinium + NADPH <-> NADP+ + (R)-Reticuline in the cytosol. (R)-reticuline:NADP+ oxidoreductase, encoded by WIU_RS05570.
- S-Adenosyl-L-methionine + Phospholipid olefinic fatty acid <-> S-Adenosyl-L-homocysteine + H+ + Phospholipid methylene fatty acid in the cytosol. S-Adenosyl-L-methionine:unsaturated-phospholipid methyltransferase, encoded by WIU_RS03750.

Carbon fixation in photosynthetic organisms
- H2O + Sedoheptulose 1,7-bisphosphate -> phosphate + Sedoheptulose 7-phosphate in the cytosol. Sedoheptulose 1,7-bisphosphate 1-phosphohydrolase, encoded by WIU_RS12905.

Selenoamino acid metabolism
- H2O + Se-Adenosylselenohomocysteine -> Adenosine + Selenohomocysteine in the cytosol. Se-Adenosylselenohomocysteine Hydrolase (EC 3.3.1.1), encoded by WP_001007238.1 or WIU_RS03805.
- ATP + H2O + Selenide -> AMP + phosphate + Selenophosphate in the cytosol. Selenophosphate Synthase (EC 2.7.9.3), encoded by WIU_RS14570 or (WP_000371924.1 or WP_001335455.1).